AGORA2 Streptococcus agalactiae GB00865: Exchange/demand reaction
Organism: Streptococcus agalactiae GB00865
474 reactions and 129 genes.

- ATP + H2O → ADP + H+ + phosphate in the cytosol. Demand for ATP, Cytosolic, no gene assigned.
- → DNA replication in the cytosol. DNA replication, encoded by unknown gene and SAG0341_RS118030 and SAG0341_RS114870 and SAG0341_RS112605 and (SAG0341_RS116470 or WP_000221690.1) and SAG0341_RS117100 and (SAG0341_RS121945 or SAG0341_RS116345) and SAG0341_RS112705 and (SAG0341_RS112220 or SAG0341_RS122400) and SAG0341_RS119530 and SAG0341_RS113205 and (QOR44_RS07790 or SAG0341_RS116465) and (SAG0341_RS119835 or SAG0341_RS120280 or WP_001231960.1 or SAG0341_RS117820 or WP_000609569.1) and (SAG0341_RS119235 or WP_000246611.1) and SAG0341_RS113200 and SAG0341_RS118760 and unknown gene and SAG0341_RS114215 and (SAG0341_RS117000 or WP_001152975.1) and (SAG0341_RS117105 or dnaA) and SAG0341_RS112905 and (WP_000196868.1 or WP_000734875.1 or SAG0341_RS121235) and (gyrB or SAG0341_RS113405 or QOR44_RS03030).
- → Protein biosynthesis in the cytosol. Protein biosynthesis, encoded by SAG0341_RS119980 and SAG0341_RS112500 and SAG0341_RS114660 and SAG0341_RS112795 and SAG0341_RS118470 and SAG0341_RS116645 and SAG0341_RS117465 and SAG0341_RS120060 and SAG0341_RS120080 and SAG0341_RS121225 and SAG0341_RS120025 and SAG0341_RS117460 and SAG0341_RS120645 and SAG0341_RS117485 and SAG0341_RS120650 and SAG0341_RS117900 and SAG0341_RS113665 and SAG0341_RS116125 and SAG0341_RS119990 and (SAG0341_RS120090 or SAG0341_RS113675) and (SAG0341_RS113670 or SAG0341_RS120095) and SAG0341_RS121580 and (SAG0341_RS120570 or SAG0341_RS120045) and SAG0341_RS120270 and SAG0341_RS120055 and SAG0341_RS118135 and SAG0341_RS120835 and SAG0341_RS120015 and SAG0341_RS116650 and SAG0341_RS118665 and SAG0341_RS120070 and SAG0341_RS116950 and SAG0341_RS121835 and SAG0341_RS117300 and SAG0341_RS120050 and SAG0341_RS113655 and SAG0341_RS120020 and SAG0341_RS120035 and SAG0341_RS119995 and SAG0341_RS112510 and SAG0341_RS112015 and unknown gene and SAG0341_RS117965 and SAG0341_RS114650 and SAG0341_RS114280 and SAG0341_RS117160 and SAG0341_RS117455 and SAG0341_RS115170 and SAG0341_RS122535 and SAG0341_RS117315 and SAG0341_RS118865 and (fmt or SAG0341_RS114875) and SAG0341_RS116700 and SAG0341_RS120075 and SAG0341_RS111940 and SAG0341_RS113650 and SAG0341_RS116675 and SAG0341_RS120030 and SAG0341_RS116120 and SAG0341_RS120040 and SAG0341_RS121530 and (SAG0341_RS113680 or SAG0341_RS120085) and SAG0341_RS118910 and SAG0341_RS117045 and unknown gene and SAG0341_RS113660 and SAG0341_RS116130 and SAG0341_RS115975 and SAG0341_RS120365 and SAG0341_RS121460 and SAG0341_RS121840 and SAG0341_RS121455 and SAG0341_RS117450 and SAG0341_RS114090 and SAG0341_RS121520 and SAG0341_RS120065 and SAG0341_RS120375.
- → RNA transcription in the cytosol. RNA transcription, encoded by (rpoD or SAG0341_RS121240) and SAG0341_RS119985 and (SAG0341_RS118395 or WP_000754611.1) and SAG0341_RS117890 and SAG0341_RS117885 and SAG0341_RS118250 and unknown genes and SAG0341_RS114240 and SAG0341_RS121670 and SAG0341_RS114235 and SAG0341_RS121605 and SAG0341_RS114220.
Boundary reactions, cytosol, leaves the system: 4-Hydroxy-benzyl alcohol; 5-deoxyribose; 5-Methylthio-D-ribose; Hydroquinone; Biotin; teichuronic acid (GlcA + GalNac, 45 repeating unit).
Boundary reactions, cytosol, both ways: 4,5-dihydroxy-2,3-pentanedione; Produced biomass; Peptidoglycan polymer (n-1 subunits).
Boundary reactions, extracellular space, both ways: 1-hydroxy S-ibuprofen; 1-hydroxy S-ibuprofen-glucuronide; 1-OH-midazolam-glucuronide; 1-OH-midazolam; meso-2,6-Diaminoheptanedioate; 2-hydroxy-atorvastatin-acid / ortho-hydroxy-atorvastatin acid; 2-hydroxy-atorvastatin-acyl-glucuronide; 2-hydroxy-atorvastatin-lactone / ortho-hydroxy-atorvastatin lactone; 2-hydroxy-atorvastatin-lactone-glucuronide; 2-hydroxy-S-ibuprofen; 2-hydroxy S-ibuprofen-glucuronide; 2-Hydroxycarbamazepine; 2-Hydroxy Carbamazepine Glucuronide; 2-Hydroxymetronidazole; 2-Hydroxymetronidazole Glucuronide; 3-hydroxy S-ibuprofen; 3-hydroxy S-ibuprofen-glucuronide; 3-methoxy-acetaminophen; 3-Hydroxycarbamazepine; 3-Hydroxy Carbamazepine Glucuronide; 3-Hydroxydesloratadine; 3-Hydroxydesloratadine Glucuronide; 3-Hydroxy N-Desethylamiodarone (3-Hydroxy_MDEA) (M8); 3-Hydroxy N-Desethylamiodarone Glucuronide (3-Hydroxy_MDEA_Glc) (M15); 3-Hydroxymorphinan; 3-Hydroxymorphinan O-Glucuronide; 4-Aminobenzoate; 4-Dehydroxytempol; 4-Dehydroxytempol 1-O-Glucuronide; 4-OH-midazolam-glucuronide; 4-Hydroxydiclofenac; 4-Hydroxydiclofenac Glucuronide; 4-Hydroxybenzyl Ketoprofen; 4-Hydroxybenzyl Ketoprofen Glucuronide; 4-Hydroxy Levamisole (M1); 4-Hydroxy Levamisole Glucuronide; 4-Hydroxymethamphetamine; 4-Hydroxymethamphetamine Glucuronide; 4-Hydroxypropanolol; 4-Hydroxypropranolol Glucuronide; 4-Hydroxytriazolam; 4-Hydroxy Triazolam Glucuronide; 4-Hydroxyvoriconazole; 4-Hydroxyvoriconazole Glucuronide; 4-OH-midazolam; 5-Hydroxy-Sulfapyridine; 5-Hydroxy-Sulfapyridine-O-Glucuronide; 5-hydroxy-fluvastatin; 5-hydroxy-fluvastatin-glucuronide; 6-beta-OH-gliclazide; 6-beta-OH-gliclazide-glucuronide; 6-hydroxy-fluvastatin; 6-hydroxy-fluvastatin-glucuronide; 7-Aminoclonazepam; 7-beta-OH-gliclazide; 7-beta-OH-gliclazide-glucuronide; 7-hydroxy-Efavirenz; 7-hydroxy-Efavirenz Glucuronide; 8,14-Dihydroxyefavirenz; 8,14-Dihydroxyefavirenz Glucuronide; 8-hydroxy-Efavirenz; 8-hydroxy-Efavirenz Glucuronide; chenodeoxycholate; N-Hydroxylated Phenacetin; N-Hydroxylated Phenacetin Glucuronide; R-6-Hydroxywarfarin; R-6-Hydroxywarfarin Glucuronate; R-7-Hydroxywarfarin; R-7-Hydroxy Warfarin Glucuronate; R-8-Hydroxywarfarin; R-8-Hydroxywarfarin Glucuronate; S-4-Hydroxywarfarin; S-4-Hydroxywarfarin Glucuronate; S-6-Hydroxywarfarin; S-6-Hydroxywarfarin Glucuronate; Acetate; Acetyl 4-Aminobenzoylglycine; Acetyl 4-Aminobenzoylglycine Glucuronide; Acetaldehyde; N-acetyl-D-glucosamine; acetaminophen/ paracetamol; Acetaminophen Glucuronide; Acetaminophen glucuronide; N-acetylneuraminate; (R)-Acetoin; Adenine; L-alanine; L-alanyl-L-aspartate; L-alanyl-L-glutamine; L-alanyl-L-glutamate; L-alanylglycine; L-alanyl-L-histidine; L-alanyl-L-leucine; L-alanyl-L-threonine; 4-Hydroxyalprazolam; 4-Hydroxyalprazolam Glucuronide; Alpha-Hydroxyalprazolam; Alpha-Hydroxyalprazolam Glucuronide; Desmethylalfentanil (AM14); Desmethylalfentanil Glucuronide (AM14 Glucuronide); AM1c (cyclosporine); AM1c-glucuronide (cyclosporine); N-(4-Hydroxyphenyl)Propanamide (AM5); N-(4-Hydroxyphenyl)Propanamide Glucuronide (AM5 Glucuronide); Desmethylnoralfentanil (AM6); Desmethylnoralfentanil Glucuronide (AM6 Glucuronide); Amiodarone; Carboxylamiodarone (M12); Carboxylamiodarone Glucuronide (M19); Amiodarone Glucuronide (M16); 4-Aminobenzoylglycine; 4-Aminobenzoylglycine Glucuronide; Oxidation Product Of M3 M6; Amantadine M6 Glucuronide; 7-Amino Nitrozepam; L-arabinose; Arbutin; L-arginine; Arsenobetaine; L-aspartate; atorvastatin-acid; atorvastatin-acyl-glucuronide / G2; atorvastatin-ether-glucuronide -G1; atorvastatin-lactone; atorvastatin-lactone-ether-glucuronide / G3; (Bis-(P-Hydroxyphenyl)-Pyridyl-2-Methane; Bis-(P-Hydroxy-Phenyl)-Pyridyl-2-Methane Glucuronide; BILR 355; BILR M10; BILR M12; BILR M14; BILR M15; BILR M16; BILR M7; Bosentan; Bosentan Glucuronide; Biotin; benzoate; Benzoic Acid Glucuronide; calcium(2+); S-carboxy ibuprofen; S-carboxy ibuprofen glucuronide; Carbamazepine; Carbamazepine Glucuronide; Cadmium; CD6168; CD6168 Glucuronide; cellobiose; L-cysteinylglycine; Chloramphenicol.
Boundary reactions, extracellular space, both ways: Chloramphenicol 3-Glucuronide; Choline; Cholate; Choline sulfate; Citrate; Chloride; Celecoxib; Carboxycelecoxib; Carboxycelecoxib Glucuronide; Celecoxib Glucuronide; Clopidogrel Carboxylic Acid; Clopidogrel Acyl-Beta-D-Glucuronide; Carbon dioxide; Co2+; L-Carnitine; cerivastatin-M1; cerivastatin-M23; crotonobetaine; Cu2+; cerivastatin-M1-glucuronide; cerivastatin-M23-glucuronide; L-cysteine; Clonazepam; Deaminated Amiodarone (M5); Deaminated Amiodarone Glucuronide (M14); Diclofenac; Diclofenac Acyl Glucuronide; Di-N-Desethylamiodarone (DDEA); Di-N-Desethylamiodarone Glucuronide Conjugate (DDEA_Glc); Desmethylastemizole; Desmethylastemozole Glucuronide; Gemcitabine; 2,2-Difluorodeoxyuridine; glycochenodeoxycholate; Diacetyl; Digoxin; Digoxin 16-Glucuronide; Deleobuvir; Deleobuvir Glucuronide; 5-O-Desmethyl Donepezil; 6-O-Desmethyldonepezil; Donepezil Metabolite M11; Donepezil Metabolite M12; Donepezil Metabolite M13; Donepezil Metabolite M14; Donepezil Metabolite M9; Etravarine Dihydroxylated (M4, M5, M6); Etravarine Dihydroxylated Glucuronide; Dihydroxyvoriconazole; Dihydroxyvoriconazole Glucuronide; 2-deoxy-D-ribose; Dextrorphan; Dextrorphan O-Glucuronide; Efavirenz; Efavirenz Glucuronide; Eltrombopag; Eltrombopag Glucuronide (M2); Eltrombopag M3 (Glucuronide Conjugate); Eltrombopag M4 (Glucuronide Conjugate); Estradiol c; Estriol c; Estrone cytosol; Ethanol; Ezetimibe; Ezetimibe Glucuronide; Fe2+; Fe3+; Ferrichrome; Folate; Formate; D-Fructose; Fumarate; fluvastatin; fluvstatin-glucuronide; des-isopropyl-dihydro-fluvastatin-tetranor; des-isopropyl-dihydro-fluvastatin-tetranor-glucuronide; D-Galactose; galactitol; D-Glucosamine; gamma-butyrobetaine; glycolaldehyde; glycocholate; glucuronide-conjugate of 3-methoxy-acetaminophen; D-glucose; D-glucuronate; L-glutamine; Galantamine; Galantamine Glucuronide; L-glutamate; Glycine; Glycyl-L-asparagine; Glycyl-L-aspartate; glycine betaine; Glycerol; Glycerol 3-phosphate; Gly-Cys; Glycyl-L-glutamine; Glycyl-L-glutamate; Glycylleucine; Glycyl-L-methionine; Glycylphenylalanine; Glycylproline; Glycyl-L-tyrosine; Gemfibrozil; Gemfibrozil 1-O-Beta-Glucuronide; Gemfibrozil M1 (4-Ring Hydroxylated Metabolite); Gemfibrozil M2 (Benzyl Alcohol Metabolite); Gemfibrozil M3 (Benzoic Acid Metabolite); M3 Glucuronide; M2 Glucuronide; M1 Glucuronide; glucuronide-thiomethyl-acetaminophen conjugate; Guanine; proton; Water; Hydrogen sulfide; Hg2+; Hesperetin; Hesperetin 3,7-Diglucuronide; Hesperetin 3-O-Glucuronide (Aglycone Of Hesperidin); Hesperetin 3-O-Sulfate; Hesperetin 3-O-Glucuronide 7-Sulfate; Hesperetin 7-O-Glucuronide (Aglycone Of Hesperidin); Hesperetin 7-O-Sulfate; Hesperetin 7-O-Glucuronide 3-Sulfate; Hypoxanthine; ibuprofen-S; ibuprofen acyl glucuronide; L-isoleucine; Indomethacin; Indomethacin Glucuronide; Indinavir; Indanyl Glucuronide M1; Isosorbide 5-Mononitrate; Isosorbide 5-Mononitrate 2-Beta-D-Glucuronide; potassium; Ketoprofen (2-(3-Benzoylphenyl)Propionic Acid); Ketoprofen Glucuronide; D-lactate; L-lactate; L-leucine; Losartan-E3174/ losartan-M6; Losartan; Losartan-N1-glucuronide; Losartan-M4 (glucuronide derivative); Losartan-N2-glucuronide / Losartan-M7; L-lysine; Maltose; Maltohexaose; maltotriose.
Boundary reactions, extracellular space, both ways: D-Mannose; Midazolam; Midazolam Glucuronide; Midazolam-Glucuronide; D-Methionine; L-methionine; L-methionyl-L-alanine; L-methionine-R-sulfoxide; L-Methionine Sulfoxide; magnesium; Misonidazole; Misonidazole Glucuronide; Mn2+; D-Mannitol; Menaquinone 7; Menaquinone 8; Morphine; Morphine 3-Glucuronide; Morphine 6-Glucuronide; Metronidazole; Metronidazole Beta-D-Glucuronide; Sodium; Nicotinate; Nitrosochloramphenicol; Ammonium; Nisoldipine (M5); Nisoldipine (M5) Glucuronide; Norverapamil; Norverapamil Glucuronide; Nitrazepam, Benzalin, Neozepam; O2; O-Desmethylepigalantamine; O-Desmethylepigalantamine Glucuronide; O-Desmethylgalantamine; O-Desmethylgalantamine Glucuronide; Etravarine Monohydroxylated (M1, M2, M3); Etravarine Monohydroxylated Glucuronide (M7); P-Hydroxyphenobarbital; Phenobarbital O-Glucuronide; Ornithine; Lead; L-phenylalanine; Protoheme; p-hydroxyphenylpropionic acid; 3-(3-Hydroxyphenyl)Propionate Glucuronide; Phenacetin Glucuronide; hydrogenphosphate; (R)-Pantothenate; L-proline; Probenecid; Probenecid Acyl Beta-D-Glucuronide; Prontosil; Prontosil Glucuronide; Propranolol; Propranolol Glucuronide; Paroxetine Mi; Paroxetine Mii; Paroxetine Mii Glucuronide; Paroxetine Mi Glucuronide; Putrescine; pitavastatin; pitavastatin-glucuronide; pullulan (n=1200 repeat units, alpha-1,4 and alph-1,6 bounds); pravastatin; pravastatin glucuronide; Ubiquinone-8; R406; Lactam N-Glucuronide Of R406; R529; Glucuronide R529; Regorafenib; Repaglinide; Repaglinide Acyl-Beta-D-Glucuronide; D-ribose; Riboflavin; SKF 104557 (N-Despropyl Ropinirole); SKF 104557 Carbamyl Glucuronide; SKF 96990; SKF 96990 Glucuronide; Hydroxy Ropinirole; SKF 89124 Glucuronide; rosuvastatin; rosuvastatin-glucuronide; Salicin; Sb-611855 (Intermediate Of M3); Sb_Y (Intermediate Of M4); D-glucitol; SCH 488128; SCH 57871; SCH 57871 Glucuronide; L-serine; Nw 1689 (N-Dealkylated Safinamide); Nw 1689 Acyl Glucuronide; Sulfathiazole; Sulfathiazole Glucuronide; simvastatin-acyl-glucuronide; 2-Sulfamoylacetylphenol; 2-Sulfamoylacetylphenol Glucuronide; simvastatin dihydroxy acid form; SN-38; SN38 glucuronide; sulfate; Spermidine; Sulfinpyrazone; Sulfinpyrazone Glucuronide; Sulfinpyrazone Sulfone; Sulfinpyrazone Sulfone Glucuronide; Sitagliptin; Sitagliptin M3 (Ether Glucuronide Conjugate Of A Hydroxylated Derivative); Sitagliptin M4 (N-Carbomyl Glucuronide Conjugate); Succinate; Sucrose; N-(2-Methyl-3-Chlorophenyl)-Anthranilic Acid; Taurine; taurocholate; taurochenodeoxycholate; Troglitazone; Troglitazone Glucuronide; Thiamin; L-threonine; thiomethyl-sulphoxide-conjugate-acetaminophen; Tolfenamic Acid; Tolfenamic Acid 1A; Tolfenamic Acid 1B; Tolfenamic Acid 1X; Tolfenamic Acid 2; Tolfenamic Acid 2A; Tolfenamic Acid 3; Tolfenamic Acid 4; N-(2-Hydroxymethyl-3-Chlorophenyl)-Anthranilic Acid; N-(2-Hydroxymethyl-3-Chloro-4-Hydroxyphenyl)-Anthranilic Acid; N-(2-Formyl-3-Chlorophenyl) Anthranilic Acid; N-(2-Methyl-3- Chloro-4-Hydroxyphenyl)-Anthranilic Acid; Tolfenamic Acid M4A; N-(2-Methyl-3-Chloro-5-Hydroxyphenyl)-Anthranilic Acid; Tolfenamic Acid M5A; Tolfenamic Acid M5B; N-(2-Carboxy-3-Chlorophenyl)-Anthranilic Acid; N-(2-Methyl-3-Chloro-4-Metoxyphenyl)-Anthranilic Acid; Telmisartan; Telmisartan Glucuronide; thiomethyl-conjugate-acetaminophen; Tolcapone; Tolcapone N-Acetyl Amino Metabolite; Tolcapone N-Acetyl Amino Glucuronide; Tolcapone Amine Derivative; Tolcapone Amine Glucuronide; Tolcapone 3-Beta-D-Glucuronide; Tempol 1-O-Glucuronide And 4-O-Glucoside; Tempol 4-O-Glucoside.
Boundary reactions, extracellular space, both ways: Tempol 4-O-Glucuronide; Tempol Hydroxylamine; Trehalose; L-tryptophan; thiomethyl-sulphoxide-acetaminophen-glucuronide; L-tyrosine; uracil; Urea; L-valine; Xanthine; Zinc.

Genes: SAG0341_RS118030, SAG0341_RS114870, SAG0341_RS112605, SAG0341_RS116470, WP_000221690.1, SAG0341_RS117100, SAG0341_RS121945, SAG0341_RS116345, SAG0341_RS112705, SAG0341_RS112220, SAG0341_RS122400, SAG0341_RS119530, SAG0341_RS113205, QOR44_RS07790, SAG0341_RS116465, SAG0341_RS119835, SAG0341_RS120280, WP_001231960.1, SAG0341_RS117820, WP_000609569.1, SAG0341_RS119235, WP_000246611.1, SAG0341_RS113200, SAG0341_RS118760, SAG0341_RS114215, SAG0341_RS117000, WP_001152975.1, SAG0341_RS117105, dnaA, SAG0341_RS112905, WP_000196868.1, WP_000734875.1, SAG0341_RS121235, gyrB, SAG0341_RS113405, QOR44_RS03030, SAG0341_RS119980, SAG0341_RS112500, SAG0341_RS114660, SAG0341_RS112795, SAG0341_RS118470, SAG0341_RS116645, SAG0341_RS117465, SAG0341_RS120060, SAG0341_RS120080, SAG0341_RS121225, SAG0341_RS120025, SAG0341_RS117460, SAG0341_RS120645, SAG0341_RS117485, SAG0341_RS120650, SAG0341_RS117900, SAG0341_RS113665, SAG0341_RS116125, SAG0341_RS119990, SAG0341_RS120090, SAG0341_RS113675, SAG0341_RS113670, SAG0341_RS120095, SAG0341_RS121580, SAG0341_RS120570, SAG0341_RS120045, SAG0341_RS120270, SAG0341_RS120055, SAG0341_RS118135, SAG0341_RS120835, SAG0341_RS120015, SAG0341_RS116650, SAG0341_RS118665, SAG0341_RS120070, SAG0341_RS116950, SAG0341_RS121835, SAG0341_RS117300, SAG0341_RS120050, SAG0341_RS113655, SAG0341_RS120020, SAG0341_RS120035, SAG0341_RS119995, SAG0341_RS112510, SAG0341_RS112015, SAG0341_RS117965, SAG0341_RS114650, SAG0341_RS114280, SAG0341_RS117160, SAG0341_RS117455, SAG0341_RS115170, SAG0341_RS122535, SAG0341_RS117315, SAG0341_RS118865, fmt, SAG0341_RS114875, SAG0341_RS116700, SAG0341_RS120075, SAG0341_RS111940, SAG0341_RS113650, SAG0341_RS116675, SAG0341_RS120030, SAG0341_RS116120, SAG0341_RS120040, SAG0341_RS121530, SAG0341_RS113680, SAG0341_RS120085, SAG0341_RS118910, SAG0341_RS117045, SAG0341_RS113660, SAG0341_RS116130, SAG0341_RS115975, SAG0341_RS120365, SAG0341_RS121460, SAG0341_RS121840, SAG0341_RS121455, SAG0341_RS117450, SAG0341_RS114090, SAG0341_RS121520, SAG0341_RS120065, SAG0341_RS120375, rpoD, SAG0341_RS121240, SAG0341_RS119985, SAG0341_RS118395, WP_000754611.1, SAG0341_RS117890, SAG0341_RS117885, SAG0341_RS118250, SAG0341_RS114240, SAG0341_RS121670, SAG0341_RS114235, SAG0341_RS121605, SAG0341_RS114220